AGORA2 Escherichia coli 96 0497: Reactions with no subsystem
Organism: Escherichia coli 96 0497
39 reactions and 18 genes.

1. ATP synthase (four protons for one ATP), periplasmatic (ATPS4pp)
   ADP [cytosol] + 4 H+ [periplasm] + phosphate [cytosol] → ATP [cytosol] + H2O [cytosol] + 3 H+ [cytosol]

2. cytochrome oxidase bd (ubiquinol-8: 2 protons), periplasmatic (CYTBDpp)
   2 H+ [cytosol] + 0.5 O2 [cytosol] + Ubiquinol-8 [cytosol] → H2O [cytosol] + 2 H+ [periplasm] + Ubiquinone-8 [cytosol]

3. formate dehydrogenase (quinone-8: 2 protons), periplasmatic (FDH2pp)
   Formate [cytosol] + 3 H+ [cytosol] + Ubiquinone-8 [cytosol] → CO2 [cytosol] + 2 H+ [periplasm] + Ubiquinol-8 [cytosol]

4. FMNH2-dependent monooxygenase (FDMO), EC 1.14.14.5
   Reduced FMN + Isethionic acid + O2 → FMN + glycolaldehyde + H2O + H+ + Sulfite  (cytosol)
   Genes: WP_000055996.1 or EC960497_RS18945

5. FMNH2-dependent monooxygenase (methanesulfonate) (FDMO2), EC 1.14.14.34, 1.14.14.5, 1.14.14.
   Reduced FMN + methanesulfonate + O2 → formaldehyde + FMN + H2O + H+ + Sulfite  (cytosol)
   Genes: WP_000055996.1 or EC960497_RS18945

6. FMNH2-dependent monooxygenase (ethanesulfonate) (FDMO3)
   ethanesulfonate + Reduced FMN + O2 → Acetaldehyde + FMN + H2O + H+ + Sulfite  (cytosol)
   Genes: WP_000055996.1 or EC960497_RS18945

7. FMNH2-dependent monooxygenase (butanesulfonate) (FDMO4), EC 1.14.14.5
   butanesulfonate + Reduced FMN + O2 → Butanal + FMN + H2O + H+ + Sulfite  (cytosol)
   Genes: EC960497_RS18945 or WP_000055996.1

8. FMN-dependent monooxygenase (hexanesulfonate) (FDMO5)
   Reduced FMN + hexanesulfonate + O2 → FMN + H2O + H+ + hexanal + Sulfite  (cytosol)
   Genes: WP_000055996.1 or EC960497_RS18945

9. FMNH2-dependent monooxygenase (sulfoacetate) (FDMO6)
   Reduced FMN + O2 + sulfoacetate → FMN + glyoxylate + H2O + H+ + Sulfite  (cytosol)
   Genes: EC960497_RS18945 or WP_000055996.1

10. Fe2 NAD oxidoreductase (FE2DH)
   2 Fe2+ + H+ + NAD+ ⇌ 2 Fe3+ + NADH  (cytosol)
   Genes: EC960497_RS19565

11. bio1
   0.0030965 10-Formyltetrahydrofolate + 0.0030965 2-Demethylmenaquinone 8 + 0.0030965 5-Methyltetrahydrofolate + 0.0030965 acyl carrier protein + 0.025011 Peptidoglycan polymer (n subunits) + 0.0030965 Adenosylcobalamin + 0.42793 L-alanine + 0.0030965 S-Adenosyl-L-methionine + 0.2467 L-arginine + 0.20083 L-asparagine + 0.20083 L-aspartate + 40.1102 ATP + 0.0030965 calcium(2+) + 0.0030965 Chloride + 0.010648 cardiolipin (tetraoctadecanoyl, n-C18:0) + 0.010648 cardiolipin (14-methyl-hexadecanoyl, anteiso-C17) + 0.010648 cardiolipin (15-methyl-hexadecanoyl, iso-C17) + 0.0030965 CoA + 0.0030965 Co2+ + 0.025011 core oligosaccharide lipid A + 0.084104 CTP + 0.0030965 Cu2+ + 0.076147 L-cysteine + 0.015764 dATP + 0.016277 dCTP + 0.016277 dGTP + DNA replication + 0.02504 dTDP-L-rhamnose + 0.015764 dTTP + 0.0030965 FAD + 0.0030965 Fe2+ + 0.0030965 Fe3+ + 0.21909 L-glutamine + 0.21909 L-glutamate + 0.50987 Glycine + 0.0030965 Reduced glutathione + 0.13541 GTP + 35.5403 H2O + 0.079264 L-histidine + 0.2418 L-isoleucine + 0.0030965 potassium + 0.02504 KDO(2)-lipid IV(A) with laurate + 0.37539 L-leucine + 0.28544 L-lysine + 0.1278 L-methionine + 0.0030965 magnesium + 0.0030965 Mn2+ + 0.0030965 Menaquinone 8 + 0.0030965 NAD+ + 0.0030965 NADP+ + 0.010648 phosphatidylethanolamine (dioctadecanoyl, n-C18:0) + 0.010648 Phosphatidylethanolamine (14-methyl-hexadecanoyl, anteiso-C17) + 0.010648 Phosphatidylethanolamine (15-methyl-hexadecanoyl, iso-C17) + 0.010648 Phosphatidylglycerol (dioctadecanoyl, n-C18:0) + 0.010648 Phosphatidylglycerol (14-methyl-hexadecanoyl, anteiso-C17) + 0.010648 Phosphatidylglycerol (15-methyl-hexadecanoyl, iso-C17) + 0.15452 L-phenylalanine + 0.0030965 Protoheme + 0.18435 L-proline + Protein biosynthesis + 0.0030965 Putrescine + 0.0030965 Pyridoxal 5-phosphate + 0.0030965 Ubiquinone-8 + 0.0030965 Riboflavin + RNA transcription + 0.17946 L-serine + 0.0030965 Siroheme + 0.0030965 sulfate + 0.0030965 Spermidine + 0.0030965 5,6,7,8-Tetrahydrofolate + 0.0030965 Thiamine diphosphate + 0.21107 L-threonine + 0.047202 L-tryptophan + 0.12068 L-tyrosine + 0.025011 Undecaprenyl diphosphate + 0.090832 UTP + 0.35223 L-valine + 0.0030965 Zinc → 0.025011 Peptidoglycan polymer (n-1 subunits) + 40 ADP + 0.0030965 apoprotein + Produced biomass + 0.0030965 Cobinamide + 0.0030965 5,6-Dimethylbenzimidazole + 40 H+ + 39.9969 phosphate + 0.4846 Diphosphate  (cytosol)

12. flavin reductase (NAD) (FLVRx), EC 1.5.1.36, 1.5.1.41
   H+ + NADH + Riboflavin → NAD+ + Reduced riboflavin  (cytosol)
   Genes: EC960497_RS21100

13. frdo (FRDO), EC 1.18.1.2
   Reduced ferredoxin + NADP+ → Oxidized ferredoxin + H+ + NADPH  (cytosol)
   Genes: WP_000796320.1 or WP_001287005.1 or EC960497_RS02985

14. hydrogen:ferredoxin oxidoreductase (HYD4), EC 1.12.7.2
   Reduced ferredoxin → Oxidized ferredoxin + Hydrogen  (cytosol)

15. hydrogenase (ubiquinone-8: 2 protons), periplasmatic (HYD1pp)
   Hydrogen [cytosol] + 2 H+ [cytosol] + Ubiquinone-8 [cytosol] → 2 H+ [periplasm] + Ubiquinol-8 [cytosol]

16. Hydrogenase (menaquinone8: 2 protons), periplasmatic (HYD2pp)
   Hydrogen [cytosol] + 2 H+ [cytosol] + Menaquinone 8 [cytosol] → 2 H+ [periplasm] + Menaquinol 8 [cytosol]

17. Cytochrome oxidase, proton pump (Menaquinol), periplasmatic (CYOmqpp)
   4 H+ [cytosol] + Menaquinol 8 [cytosol] + 0.5 O2 [cytosol] → H2O [cytosol] + 4 H+ [periplasm] + Menaquinone 8 [cytosol]

18. NADH dehydrogenase (menaquinone-8 & 0 protons) (NADH10), EC 1.6.5.3
   H+ + Menaquinone 8 + NADH → Menaquinol 8 + NAD+  (cytosol)
   Genes: WP_001299281.1 or EC960497_RS17450

19. cytochrome oxidase bd (menaquinol-8: 2 protons), periplasmatic (CYTBD2pp)
   2 H+ [cytosol] + Menaquinol 8 [cytosol] + 0.5 O2 [cytosol] → H2O [cytosol] + 2 H+ [periplasm] + Menaquinone 8 [cytosol]

20. Dimethyl sulfoxide reductase (Menaquinol 8) (DMSOR1), EC 1.8.5.3
   Dimethyl sulfoxide + Menaquinol 8 → Dimethyl sulfide + H2O + Menaquinone 8  (cytosol)
   Genes: EC960497_RS19145 and EC960497_RS19150 and EC960497_RS19140

21. Dimethyl sulfoxide reductase (Menaquinol), periplasmatic (DMSORmqpp)
   Dimethyl sulfoxide [periplasm] + Menaquinol 8 [cytosol] → Dimethyl sulfide [periplasm] + H2O [periplasm] + Menaquinone 8 [cytosol]

22. Ammonia-forming cytochrome c nitrite reductase, periplasmic (Menaquinol), periplasmatic (NO2rPmqpp)
   2 H+ [periplasm] + 3 Menaquinol 8 [cytosol] + Nitrite [periplasm] → 2 H2O [periplasm] + 3 Menaquinone 8 [cytosol] + Ammonium [periplasm]

23. Nitrate reductase (Menaquinol-8), periplasmatic (NO3R2pp)
   2 H+ [cytosol] + Menaquinol 8 [cytosol] + Nitrate [cytosol] → H2O [cytosol] + 2 H+ [periplasm] + Menaquinone 8 [cytosol] + Nitrite [cytosol]

24. Cytochrome c nitrite reductase (NTRIR5), EC 1.7.2.2
   6 Ferricytochrome c + 2 H2O + Ammonium ⇌ 6 Ferrocytochrome C + 8 H+ + Nitrite  (cytosol)
   Genes: EC960497_RS02225

25. Respiratory nitrate reductase, periplasmic (Menaquinol), periplasmatic (NO3rPmqpp)
   Menaquinol 8 [cytosol] + Nitrate [periplasm] → H2O [periplasm] + Menaquinone 8 [cytosol] + Nitrite [periplasm]

26. Ammonia-forming cytochrome c nitrite reductase, periplasmic (Ubiquinol), periplasmatic (NO2rPuqpp)
   2 H+ [periplasm] + Nitrite [periplasm] + 3 Ubiquinol-8 [cytosol] → 2 H2O [periplasm] + Ammonium [periplasm] + 3 Ubiquinone-8 [cytosol]

27. Trimethylamine N-oxide reductase (menaquinol 8) (TMAOR1), EC 1.6.6.9
   H+ + Menaquinol 8 + Trimethylamine N-oxide → H2O + Menaquinone 8 + trimethylamine  (cytosol)
   Genes: EC960497_RS19140 and EC960497_RS19150 and EC960497_RS19145

28. Trimethylamine N-oxide reductase menaquinol 8 (extracellular) irreversible, periplasmatic (TMAOR1epp)
   H+ [periplasm] + Menaquinol 8 [cytosol] + Trimethylamine N-oxide [periplasm] → H2O [periplasm] + Menaquinone 8 [cytosol] + trimethylamine [periplasm]

29. Trimethylamine N-oxide reductase demethylmenaquinol 8 (extracellular), periplasmatic (TMAOR2epp)
   2-Demethylmenaquinol 8 [cytosol] + H+ [periplasm] + Trimethylamine N-oxide [periplasm] ⇌ 2-Demethylmenaquinone 8 [cytosol] + H2O [periplasm] + trimethylamine [periplasm]

30. Hydrogenase (Demethylmenaquinone-8: 2 protons) (HYD3), EC 1.12.99.6
   2-Demethylmenaquinone 8 + Hydrogen → 2-Demethylmenaquinol 8  (cytosol)
   Genes: (EC960497_RS18090 or EC960497_RS07675) and (EC960497_RS18085 or EC960497_RS07690)

31. Dimethyl sulfoxide reductase (Demethylmenaquinol 8) (DMSOR2), EC 1.8.5.3
   2-Demethylmenaquinol 8 + Dimethyl sulfoxide → 2-Demethylmenaquinone 8 + Dimethyl sulfide + H2O  (cytosol)
   Genes: EC960497_RS19140 and EC960497_RS19145 and EC960497_RS19150

32. NADH dehydrogenase (demethylmenaquinone-8 & 0 protons) (NADH9), EC 1.6.5.3
   2-Demethylmenaquinone 8 + H+ + NADH → 2-Demethylmenaquinol 8 + NAD+  (cytosol)
   Genes: WP_001299281.1 or EC960497_RS17450

33. Dimethyl sulfoxide reductase (2-demethylmenaquinone), periplasmatic (DMSORdmqpp)
   2-Demethylmenaquinol 8 [cytosol] + Dimethyl sulfoxide [periplasm] → 2-Demethylmenaquinone 8 [cytosol] + Dimethyl sulfide [periplasm] + H2O [periplasm]

34. Trimethylamine N-oxide reductase (demethylmenaquinol 8) (TMAOR2), EC 1.6.6.9
   2-Demethylmenaquinol 8 + H+ + Trimethylamine N-oxide → 2-Demethylmenaquinone 8 + H2O + trimethylamine  (cytosol)
   Genes: EC960497_RS19145 and EC960497_RS19150 and EC960497_RS19140

35. NADH dehydrogenase (ubiquinone-8 ) (NADH5), EC 1.6.5.3
   H+ + NADH + Ubiquinone-8 → NAD+ + Ubiquinol-8  (cytosol)
   Genes: WP_001299281.1 or EC960497_RS17450

36. NADH dehydrogenase (ubiquinone-8 & 3.5 protons), periplasmatic (NADH6pp)
   4.5 H+ [cytosol] + NADH [cytosol] + Ubiquinone-8 [cytosol] → 3.5 H+ [periplasm] + NAD+ [cytosol] + Ubiquinol-8 [cytosol]

37. Nitrate reductase (Ubiquinol-8), periplasmatic (NO3R1pp)
   2 H+ [cytosol] + Nitrate [cytosol] + Ubiquinol-8 [cytosol] → H2O [cytosol] + 2 H+ [periplasm] + Nitrite [cytosol] + Ubiquinone-8 [cytosol]

38. Respiratory nitrate reductase, periplasmic (Ubiquinol), periplasmatic (NO3rPuqpp)
   Nitrate [periplasm] + Ubiquinol-8 [cytosol] → H2O [periplasm] + Nitrite [periplasm] + Ubiquinone-8 [cytosol]

39. sn-glycerol 3-phosphate:quinone oxidoreductase (SNG3PQOR)
   Glycerol 3-phosphate + Chinone ⇌ Dihydroxyacetone phosphate + Hydroquinone  (cytosol)
   Genes: WP_000448153.1

Genes: EC960497_RS19145, EC960497_RS19150, EC960497_RS19140, WP_000055996.1, EC960497_RS18945, EC960497_RS19565, EC960497_RS21100, WP_000796320.1, WP_001287005.1, EC960497_RS02985, EC960497_RS18090, EC960497_RS07675, EC960497_RS18085, EC960497_RS07690, WP_001299281.1, EC960497_RS17450, EC960497_RS02225, WP_000448153.1